One subsystem of Path2Models BMID000000142487, a genome-scale metabolic model of Escherichia coli (strain ATCC 55124 / KO11): 12 reactions and 10 genes.
The model assigns no subsystems; reactions are grouped by the KEGG pathway of their KEGG reaction, so a group may be only a fragment of its pathway. Arrows are two-way because the pipeline did not curate directions.

- CoA + OPC4-3-ketoacyl-CoA <-> acetyl-CoA(4-) + jasmonoyl-CoA in the intracellular. R07899 (EC 2.3.1.16), encoded by KO11_10990 or MetaCyc_GI1Q_2460_MONOMER or MetaCyc_GI1Q_4614_MONOMER or MetaCyc_GI1Q_1457_MONOMER.
- H2O + jasmonoyl-CoA <-> H(+) + CoA + (+)-7-iso-jasmonate in the intracellular. R07902 (EC 3.1.2.20, 3.2.1.-), encoded by MetaCyc_GI1Q_3460_MONOMER.
- CoA + OPC6-3-ketoacyl-CoA <-> acetyl-CoA(4-) + OPC4-CoA in the intracellular. R07895 (EC 2.3.1.16), encoded by KO11_10990 or MetaCyc_GI1Q_2460_MONOMER or MetaCyc_GI1Q_4614_MONOMER or MetaCyc_GI1Q_1457_MONOMER.
- CoA + OPC8-3-ketoacyl-CoA <-> acetyl-CoA(4-) + OPC6-CoA in the intracellular. R07891 (EC 2.3.1.16), encoded by KO11_10990 or MetaCyc_GI1Q_2460_MONOMER or MetaCyc_GI1Q_4614_MONOMER or MetaCyc_GI1Q_1457_MONOMER.
- alpha-linolenate + 1-acylglycerophosphocholine <-> a 1,2-diacyl-sn-glycero-3-phosphocholine + H2O in the intracellular. R07859 (EC 3.1.1.4), encoded by KO11_04120.
- 2-acylglycerophosphocholine + alpha-linolenate <-> a 1,2-diacyl-sn-glycero-3-phosphocholine + H2O in the intracellular. R07860 (EC 3.1.1.32), encoded by KO11_04120.
- H2O + OPC4-trans-2-enoyl-CoA <-> OPC4-3-hydroxyacyl-CoA in the intracellular. R07897 (EC 4.2.1.17, 4.2.1.74), encoded by MetaCyc_GI1Q_827_MONOMER or MetaCyc_GI1Q_2464_MONOMER or MetaCyc_GI1Q_3951_MONOMER.
- H(+) + NADH(2-) + OPC4-3-ketoacyl-CoA <-> OPC4-3-hydroxyacyl-CoA + NAD(+) in the intracellular. R07898 (EC 1.1.1.211, 1.1.1.35), encoded by MetaCyc_GI1Q_2462_MONOMER.
- H(+) + NADH(2-) + OPC8-3-ketoacyl-CoA <-> OPC8-3-hydroxyacyl-CoA + NAD(+) in the intracellular. R07890 (EC 1.1.1.211, 1.1.1.35), encoded by MetaCyc_GI1Q_2462_MONOMER.
- H2O + OPC8-trans-2-enoyl-CoA <-> OPC8-3-hydroxyacyl-CoA in the intracellular. R07889 (EC 4.2.1.17, 4.2.1.74), encoded by MetaCyc_GI1Q_827_MONOMER or MetaCyc_GI1Q_2464_MONOMER or MetaCyc_GI1Q_3951_MONOMER.
- H(+) + NADH(2-) + OPC6-3-ketoacyl-CoA <-> OPC6-3-hydroxyacyl-CoA + NAD(+) in the intracellular. R07894 (EC 1.1.1.211, 1.1.1.35), encoded by MetaCyc_GI1Q_2462_MONOMER.
- H2O + OPC6-trans-2-enoyl-CoA <-> OPC6-3-hydroxyacyl-CoA in the intracellular. R07893 (EC 4.2.1.17, 4.2.1.74), encoded by MetaCyc_GI1Q_827_MONOMER or MetaCyc_GI1Q_2464_MONOMER or MetaCyc_GI1Q_3951_MONOMER.

Genes: KO11_10990, MetaCyc_GI1Q_2460_MONOMER, MetaCyc_GI1Q_4614_MONOMER, MetaCyc_GI1Q_1457_MONOMER, KO11_04120, MetaCyc_GI1Q_827_MONOMER, MetaCyc_GI1Q_2464_MONOMER, MetaCyc_GI1Q_3951_MONOMER, MetaCyc_GI1Q_2462_MONOMER, MetaCyc_GI1Q_3460_MONOMER

Subsystem: alpha-Linolenic acid metabolism